SRR9274688.asm1 (Gibbons-Lab/2021_microbiome_course_data): Lipids
Organism: an organism or community that the file does not name
7 reactions and 8 genes.
The model file names no subsystems; reactions are grouped by the subsystem or pathway that their identifiers have in BiGG, VMH, KEGG or MetaCyc, so a group may be only a fragment of its pathway.

reaction | equation | compartment | EC | gene rule | PMID
Acetyl CoA C acyltransferase  decanoyl CoA | Acetyl-CoA + Decanoyl CoA <=> 3-Oxododecanoyl-CoA + CoA | cytosol | 2.3.1.16 | - | -
Acetyl CoA C acyltransferase  dodecanoyl CoA | Acetyl-CoA + Dodecanoyl CoA n C120CoA <=> 3-Oxotetradecanoyl-CoA + CoA | cytosol | - | - | -
Acyl CoA dehydrogenase  decanoyl CoA | Decanoyl CoA + NAD+ <=> Trans-Dec-2-enoyl-CoA + H+ + NADH | cytosol | 1.3.99.3 | k141_220_46 | -
Acyl CoA dehydrogenase  dodecanoyl CoA | Dodecanoyl CoA n C120CoA + NAD+ <=> H+ + NADH + Trans Dodec 2 enoyl CoA | cytosol | - | k141_220_46 | -
3 hydroxyacyl CoA dehydratase  3 hydroxydodecanoyl CoA | (S)-3-Hydroxydodecanoyl-CoA <=> H2O + Trans Dodec 2 enoyl CoA | cytosol | 4.2.1.17, 4.2.1.74 | k141_275_35 | -
Acyl-CoA dehydrogenase (hexadecanoyl-CoA) | NAD+ + Palmitoyl-CoA (n-C16:0CoA) <=> H+ + Trans-Hexadec-2-enoyl-CoA + NADH | cytosol | - | k141_220_46 | -
B-ketoacyl synthetase (n-C14:0) | Acetyl-CoA + 17 H+ + 6 Malonyl CoA + 12 NADPH => 6 CO2 + 7 CoA + 5 H2O + 12 NADP+ + Tetradecanoate (n-C14:0) | cytosol | 2.3.1.41 | (k141_196_6 and k141_231_25 and k141_268_7 and k141_44_61) or (k141_135_24 and k141_231_25 and k141_268_7 and k141_44_14 and k141_44_61) | -

Genes: k141_220_46, k141_275_35, k141_196_6, k141_231_25, k141_268_7, k141_44_61, k141_135_24, k141_44_14